One subsystem of AGORA2 Staphylococcus aureus subsp aureus 21202, a genome-scale metabolic model of Staphylococcus aureus subsp aureus 21202, version 2.01: 9 reactions and 10 genes.

reaction | equation | compartment | EC | gene rule | PMID
1-pyrroline-5-carboxylate dehydrogenase | 1-Pyrroline-5-carboxylate + 2 H2O + NAD+ => L-glutamate + H+ + NADH | cytosol | 1.5.1.12 | SA21202_RS06025 | -
Glutamine Synthetase | ATP + L-glutamate + Ammonium => ADP + L-glutamine + H+ + phosphate | cytosol | 6.3.1.2 | 904732.3.1123_18.peg | -
L-Glutamate:NADP+ oxidoreductase (transaminating) | 2 L-glutamate + NADP+ <=> 2-Oxoglutarate + L-glutamine + H+ + NADPH | cytosol | 1.4.1.13 | SA21202_RS13970 and SA21202_RS13965 | -
D-alanine transaminase | 2-Oxoglutarate + D-alanine <=> D-Glutamate + Pyruvate | cytosol | 2.6.1.21 | SA21202_RS06570 | -
glutamate racemase | D-Glutamate <=> L-glutamate | cytosol | 5.1.1.3 | 904732.3.1280.peg | -
glutamate dehydrogenase (NAD) | L-glutamate + H2O + NAD+ => 2-Oxoglutarate + H+ + NADH + Ammonium | cytosol | 1.4.1.4 | 904732.3.2465_6.peg | -
glutamate dehydrogenase (NADP) | L-glutamate + H2O + NADP+ <=> 2-Oxoglutarate + H+ + NADPH + Ammonium | cytosol | 1.4.1.4 | 904732.3.2465_2.peg | -
glutamate synthase (NADH2) | 2-Oxoglutarate + L-glutamine + H+ + NADH => 2 L-glutamate + NAD+ | cytosol | 1.4.1.13 | 904732.3.1946_2.peg or 904732.3.1947_1.peg | -
1-pyrroline-5-carboxylate dehydrogenase | L-Glutamate 5-semialdehyde + H2O + NAD+ => L-glutamate + 2 H+ + NADH | cytosol | 1.5.1.12 | SA21202_RS06025 | -

Subsystem: Glutamate metabolism